Pathway: Metabolic pathways - Saprolegnia parasitica (part 8 of 8)
KEGG pathway spar01100
Organism: Saprolegnia parasitica (Eukaryotes > Protists > Stramenopiles > Oomycetes)
The steps and any description are KEGG's general ones. This genome's genes are matched to them by orthology.

[Further reactions]
* D-Xylose <=> D-Xylonolactone. D-Xylose + NADP+ <=> D-Xylonolactone + NADPH + H+ (R01430, EC 1.1.1.179). Catalysed by dihydrodiol dehydrogenase / D-xylose 1-dehydrogenase (NADP): SPRG_05860.
* D-Xylose <=> D-Xylulose (R01432, EC 5.3.1.5). Catalysed by xylose isomerase: SPRG_04015.
* Deoxycytidine <=> dCMP. dCMP + H2O <=> Deoxycytidine + Orthophosphate (R01664, EC 3.1.3.5, 3.1.3.89). Catalysed by 5'-nucleotidase: SPRG_10539, SPRG_19993; 5'-deoxynucleotidase: SPRG_13155.
* Pyridoxal <=> Pyridoxamine. Pyridoxamine + H2O + Oxygen <=> Pyridoxal + Ammonia + Hydrogen peroxide (R01710, EC 1.4.3.5). Catalysed by pyridoxamine 5'-phosphate oxidase: SPRG_00830.
* Pyridoxal <=> Pyridoxine. Pyridoxine + Oxygen <=> Pyridoxal + Hydrogen peroxide (R01711, EC 1.4.3.5). Catalysed by pyridoxamine 5'-phosphate oxidase: SPRG_00830.
* (R)-S-Lactoylglutathione <=> (R)-Lactate. (R)-S-Lactoylglutathione + H2O <=> Glutathione + (R)-Lactate (R01736, EC 3.1.2.6). Catalysed by hydroxyacylglutathione hydrolase: SPRG_08190, SPRG_13111, SPRG_13477, SPRG_21427.
* O-Acetyl-L-homoserine <=> L-Homoserine. Acetyl-CoA + L-Homoserine <=> CoA + O-Acetyl-L-homoserine (R01776, EC 2.3.1.31). Catalysed by homoserine O-acetyltransferase/O-succinyltransferase: SPRG_06652, SPRG_18377.
* Sedoheptulose <=> Sedoheptulose 7-phosphate. ATP + Sedoheptulose <=> ADP + Sedoheptulose 7-phosphate (R01844, EC 2.7.1.14). Catalysed by sedoheptulokinase: SPRG_09381.
* O-Acetyl-L-homoserine <=> L-Homocysteine. O-Acetyl-L-homoserine + Thiosulfate + Thioredoxin + H+ <=> L-Homocysteine + Sulfite + Thioredoxin disulfide + Acetate (R02026). Catalysed by cystathionine gamma-synthase: SPRG_01022.
* Imidazole-4-acetaldehyde <=> Imidazole-4-acetate. Imidazole-4-acetaldehyde + NAD+ + H2O <=> Imidazole-4-acetate + NADH + H+ (R04065, EC 1.2.1.3). Catalysed by aldehyde dehydrogenase (NAD+): SPRG_08454, SPRG_08455, SPRG_08538; aldehyde dehydrogenase family 7 member A1: SPRG_06143.
* 5alpha-Pregnane-3,20-dione <=> Progesterone. 5alpha-Pregnane-3,20-dione + NADP+ <=> Progesterone + NADPH + H+ (R02208, EC 1.3.1.22). Catalysed by 3-oxo-5-alpha-steroid 4-dehydrogenase 3 / polyprenol reductase: SPRG_09830.
* Arachidonate <=> Phosphatidylcholine. Phosphatidylcholine + H2O <=> 1-Acyl-sn-glycero-3-phosphocholine + Arachidonate (R01317, EC 3.1.1.4). Catalysed by secretory phospholipase A2: SPRG_10331; TAG lipase / steryl ester hydrolase / phospholipase A2 / LPA acyltransferase: SPRG_10696.
* 14,15-EET <=> 14,15-DHET. 14,15-EET + H2O <=> 14,15-DHET (R07108, EC 3.3.2.10). Catalysed by soluble epoxide hydrolase / lipid-phosphate phosphatase: SPRG_06039, SPRG_06040, SPRG_06041.
* 11,12-EET <=> 11,12-DHET. 11,12-EET + H2O <=> 11,12-DHET (R07109, EC 3.3.2.10). Catalysed by soluble epoxide hydrolase / lipid-phosphate phosphatase: SPRG_06039, SPRG_06040, SPRG_06041.
* 8,9-EET <=> 8,9-DHET. 8,9-EET + H2O <=> 8,9-DHET (R07110, EC 3.3.2.10). Catalysed by soluble epoxide hydrolase / lipid-phosphate phosphatase: SPRG_06039, SPRG_06040, SPRG_06041.
* 5,6-EET <=> 5,6-DHET. 5,6-EET + H2O <=> 5,6-DHET (R07111, EC 3.3.2.10). Catalysed by soluble epoxide hydrolase / lipid-phosphate phosphatase: SPRG_06039, SPRG_06040, SPRG_06041.
* Prostaglandin D2 <=> Prostaglandin H2. Prostaglandin H2 <=> Prostaglandin D2 (R02266, EC 5.3.99.2). Catalysed by prostaglandin-H2 D-isomerase / glutathione transferase: SPRG_05406, SPRG_09358, SPRG_10826, SPRG_11344, SPRG_11345, SPRG_12960, SPRG_12961, SPRG_15022, SPRG_16542, SPRG_16543, SPRG_20277, SPRG_20278, SPRG_20280, SPRG_20281, SPRG_22185.
* Nicotinamide-beta-riboside <=> Nicotinamide. Nicotinamide-beta-riboside + Orthophosphate <=> Nicotinamide + alpha-D-Ribose 1-phosphate (R02294, EC 2.4.2.1). Catalysed by purine-nucleoside phosphorylase: SPRG_05714.
* Nicotinamide-beta-riboside <=> Nicotinamide D-ribonucleotide. Nicotinamide D-ribonucleotide + H2O <=> Nicotinamide-beta-riboside + Orthophosphate (R02323, EC 3.1.3.5, 3.1.3.-). Catalysed by 5'-nucleotidase: SPRG_10539, SPRG_19993; IMP and pyridine-specific 5'-nucleotidase: SPRG_11168, SPRG_14401.
* Nicotinamide D-ribonucleotide <=> NAD+. ATP + Nicotinamide D-ribonucleotide <=> Diphosphate + NAD+ (R00137, EC 2.7.7.1, 2.7.7.18). Catalysed by nicotinamide mononucleotide adenylyltransferase: SPRG_04166.
* Deoxycytidine <=> Deoxyuridine. Deoxycytidine + H2O <=> Deoxyuridine + Ammonia (R02485, EC 3.5.4.5). Catalysed by cytidine deaminase: SPRG_04870, SPRG_16826.
* Deoxyuridine <=> dUMP. ATP + Deoxyuridine <=> ADP + dUMP (R02099, EC 2.7.1.21). Catalysed by thymidine kinase: SPRG_04070.
* Deoxyuridine <=> dUMP. dUMP + H2O <=> Deoxyuridine + Orthophosphate (R02102, EC 3.1.3.5, 3.1.3.89). Catalysed by 5'-nucleotidase: SPRG_10539, SPRG_19993; 5'-deoxynucleotidase: SPRG_13155.
* Deoxyuridine <=> Uracil. Deoxyuridine + Orthophosphate <=> Uracil + 2-Deoxy-D-ribose 1-phosphate (R02484, EC 2.4.2.3, 2.4.2.1). Catalysed by uridine phosphorylase: SPRG_11440, SPRG_11441; purine-nucleoside phosphorylase: SPRG_05714.
* (R)-Lactaldehyde <=> Methylglyoxal. (R)-Lactaldehyde + NAD+ <=> Methylglyoxal + NADH + H+ (R02527, EC 1.1.1.79). Catalysed by glyoxylate/hydroxypyruvate reductase: SPRG_06212, SPRG_07226.
* (R)-S-Lactoylglutathione <=> Methylglyoxal. (R)-S-Lactoylglutathione <=> Glutathione + Methylglyoxal (R02530, EC 4.4.1.5). Catalysed by lactoylglutathione lyase: SPRG_00479.
* Prostaglandin E2 <=> Prostaglandin H2. Prostaglandin H2 <=> Prostaglandin E2 (R02265, EC 5.3.99.3). Catalysed by microsomal prostaglandin-E synthase 2: SPRG_13907; cytosolic prostaglandin-E synthase: SPRG_02474.
* N-Trimethyl-2-aminoethylphosphonate <=> CMP-N-trimethyl-2-aminoethylphosphonate. CTP + N-Trimethyl-2-aminoethylphosphonate <=> Diphosphate + CMP-N-trimethyl-2-aminoethylphosphonate (R02590, EC 2.7.7.15). Catalysed by choline-phosphate cytidylyltransferase: SPRG_05773.
* beta-D-Fructose 6-phosphate <=> alpha-D-Glucose 6-phosphate. alpha-D-Glucose 6-phosphate <=> beta-D-Fructose 6-phosphate (R02740, EC 5.3.1.9). Catalysed by glucose-6-phosphate isomerase: SPRG_04789.
* 2-Deoxy-D-ribose 1-phosphate <=> 2-Deoxy-D-ribose 5-phosphate (R02749, EC 5.4.2.7). Catalysed by phosphoglucomutase / phosphopentomutase: SPRG_02045.
* 2-Deoxy-D-ribose 5-phosphate <=> Deoxyribose. 2-Deoxy-D-ribose 5-phosphate + ADP <=> Deoxyribose + ATP (R02750, EC 2.7.1.15). Catalysed by ribokinase: SPRG_01785.
* 3-Oxoacyl-[acyl-carrier protein] <=> (3R)-3-Hydroxyacyl-[acyl-carrier protein]. (3R)-3-Hydroxyacyl-[acyl-carrier protein] + NADP+ <=> 3-Oxoacyl-[acyl-carrier protein] + NADPH + H+ (R02767, EC 1.1.1.100). Catalysed by 3-oxoacyl-[acyl-carrier protein] reductase: SPRG_06743.
* XTP <=> Xanthosine 5'-phosphate. XTP + H2O <=> Xanthosine 5'-phosphate + Diphosphate (R02720, EC 3.6.1.66). Catalysed by XTP/dITP diphosphohydrolase: SPRG_05852.
* Pantetheine <=> Pantetheine 4'-phosphate. ATP + Pantetheine <=> ADP + Pantetheine 4'-phosphate (R02971, EC 2.7.1.33). Catalysed by type II pantothenate kinase: SPRG_10948, SPRG_13923.
* Leukotriene B4 <=> Leukotriene A4. Leukotriene A4 + H2O <=> Leukotriene B4 (R03057, EC 3.3.2.6). Catalysed by leukotriene-A4 hydrolase: SPRG_04360, SPRG_06006.
* 5(S)-HPETE <=> 5(S)-HETE. 2 Glutathione + 5(S)-HPETE <=> Glutathione disulfide + 5(S)-HETE + H2O (R07034, EC 1.11.1.12). Catalysed by phospholipid-hydroperoxide glutathione peroxidase: SPRG_01802.
* O-Acetyl-L-homoserine <=> L-Cystathionine. O-Acetyl-L-homoserine + L-Cysteine <=> L-Cystathionine + Acetate (R03217, EC 2.5.1.48). Catalysed by cystathionine gamma-synthase: SPRG_01022.
* 4-Trimethylammoniobutanal <=> 4-Trimethylammoniobutanoate. 4-Trimethylammoniobutanal + NAD+ + H2O <=> 4-Trimethylammoniobutanoate + NADH + H+ (R03283, EC 1.2.1.3). Catalysed by aldehyde dehydrogenase (NAD+): SPRG_08454, SPRG_08455, SPRG_08538; aldehyde dehydrogenase family 7 member A1: SPRG_06143.
* 4-Trimethylammoniobutanoate <=> Carnitine. 4-Trimethylammoniobutanoate + 2-Oxoglutarate + Oxygen <=> Carnitine + Succinate + CO2 (R02397, EC 1.14.11.1). Catalysed by gamma-butyrobetaine dioxygenase: SPRG_07932.
* Pseudouridine <=> Pseudouridine 5'-phosphate. ATP + Pseudouridine <=> ADP + Pseudouridine 5'-phosphate (R03315, EC 2.7.1.83). Catalysed by pseudouridylate synthase / pseudouridine kinase: SPRG_14104.
* N6,N6,N6-Trimethyl-L-lysine <=> (3S)-3-Hydroxy-N6,N6,N6-trimethyl-L-lysine. N6,N6,N6-Trimethyl-L-lysine + 2-Oxoglutarate + Oxygen <=> (3S)-3-Hydroxy-N6,N6,N6-trimethyl-L-lysine + Succinate + CO2 (R03451, EC 1.14.11.8). Catalysed by trimethyllysine dioxygenase: SPRG_03676, SPRG_18381, SPRG_21026.
* Hydrogen selenide <=> Selenophosphoric acid. ATP + Hydrogen selenide + H2O <=> AMP + Selenophosphoric acid + Orthophosphate (R03595, EC 2.7.9.3). Catalysed by selenide, water dikinase: SPRG_06241.
* Selenophosphoric acid <=> L-Selenocysteinyl-tRNA(Sec). O-Phosphoseryl-tRNA(Sec) + Selenophosphoric acid + H2O <=> L-Selenocysteinyl-tRNA(Sec) + 2 Orthophosphate (R08224, EC 2.9.1.2). Catalysed by O-phospho-L-seryl-tRNASec:L-selenocysteinyl-tRNA synthase: SPRG_03891.
* Linoleate <=> Phosphatidylcholine. Phosphatidylcholine + H2O <=> 1-Acyl-sn-glycero-3-phosphocholine + Linoleate (R07064, EC 3.1.1.4). Catalysed by secretory phospholipase A2: SPRG_10331; TAG lipase / steryl ester hydrolase / phospholipase A2 / LPA acyltransferase: SPRG_10696.
* Glutaminyl-tRNA <=> L-Glutamine. ATP + L-Glutamine + tRNA(Gln) <=> AMP + Diphosphate + Glutaminyl-tRNA (R03652, EC 6.1.1.18). Catalysed by glutaminyl-tRNA synthetase: SPRG_04400.
* 5,6-Dihydroxyindole <=> Indole-5,6-quinone. 2 5,6-Dihydroxyindole + Oxygen <=> 2 Indole-5,6-quinone + 2 H2O (R04884, EC 1.14.18.1). Catalysed by tyrosinase: SPRG_12341.
* Tryparedoxin <=> Tryparedoxin disulfide. 2'-Deoxyribonucleoside diphosphate + Tryparedoxin disulfide + H2O <=> Ribonucleoside diphosphate + Tryparedoxin (R08363, EC 1.17.4.1). Catalysed by ribonucleoside-diphosphate reductase subunit M1: SPRG_04116.
* Protein lysine <=> Protein N6-methyl-L-lysine. Protein lysine + S-Adenosyl-L-methionine <=> Protein N6-methyl-L-lysine + S-Adenosyl-L-homocysteine (R03875, EC 2.1.1.354, 2.1.1.357, 2.1.1.60). Catalysed by [histone H3]-lysine4/36 N-trimethyltransferase SMYD: SPRG_03109; [histone H3]-lysine36 N-dimethyltransferase SETMAR: SPRG_10825, SPRG_15023; calmodulin-lysine N-methyltransferase: SPRG_08369.
* Protein N6-methyl-L-lysine <=> Protein N6,N6-dimethyl-L-lysine. S-Adenosyl-L-methionine + Protein N6-methyl-L-lysine <=> S-Adenosyl-L-homocysteine + Protein N6,N6-dimethyl-L-lysine (R04866, EC 2.1.1.354, 2.1.1.357, 2.1.1.60). Catalysed by [histone H3]-lysine4/36 N-trimethyltransferase SMYD: SPRG_03109; [histone H3]-lysine36 N-dimethyltransferase SETMAR: SPRG_10825, SPRG_15023; calmodulin-lysine N-methyltransferase: SPRG_08369.
* Protein N6,N6-dimethyl-L-lysine <=> Protein N6,N6,N6-trimethyl-L-lysine. S-Adenosyl-L-methionine + Protein N6,N6-dimethyl-L-lysine <=> S-Adenosyl-L-homocysteine + Protein N6,N6,N6-trimethyl-L-lysine (R04867, EC 2.1.1.354, 2.1.1.60). Catalysed by [histone H3]-lysine4/36 N-trimethyltransferase SMYD: SPRG_03109; calmodulin-lysine N-methyltransferase: SPRG_08369.
* Glutaminyl-tRNA <=> L-Glutamyl-tRNA(Gln). Glutaminyl-tRNA + L-Glutamate + Orthophosphate + ADP <=> L-Glutamyl-tRNA(Gln) + L-Glutamine + ATP + H2O (R03905, EC 6.3.5.7). Catalysed by aspartyl-tRNA(Asn)/glutamyl-tRNA(Gln) amidotransferase subunit A: SPRG_01639; aspartyl-tRNA(Asn)/glutamyl-tRNA(Gln) amidotransferase subunit B: SPRG_00387.
* 3-Hydroxyisovaleryl-CoA <=> 3-Methylcrotonyl-CoA. 3-Hydroxyisovaleryl-CoA <=> 3-Methylcrotonyl-CoA + H2O (R04137, EC 4.2.1.17). Catalysed by enoyl-CoA hydratase: SPRG_06729; enoyl-CoA hydratase / long-chain 3-hydroxyacyl-CoA dehydrogenase: SPRG_06557.
* Globoside <=> alpha-D-Galactosyl-(1->4)-beta-D-galactosyl-(1->4)-beta-D-glucosyl-(1<->1)-ceramide. alpha-D-Galactosyl-(1->4)-beta-D-galactosyl-(1->4)-beta-D-glucosyl-(1<->1)-ceramide + N-Acetyl-D-galactosamine <=> Globoside + H2O (R04184, EC 3.2.1.52). Catalysed by hexosaminidase: SPRG_12747, SPRG_16539.
* (2S,3S)-3-Hydroxy-2-methylbutanoyl-CoA <=> 2-Methylacetoacetyl-CoA. (2S,3S)-3-Hydroxy-2-methylbutanoyl-CoA + NAD+ <=> 2-Methylacetoacetyl-CoA + NADH + H+ (R04203, EC 1.1.1.178, 1.1.1.35). Catalysed by 3-hydroxyacyl-CoA dehydrogenase: SPRG_01616; 3-hydroxyacyl-CoA dehydrogenase / 3-hydroxy-2-methylbutyryl-CoA dehydrogenase: SPRG_04958.
* (2S,3S)-3-Hydroxy-2-methylbutanoyl-CoA <=> 2-Methylbut-2-enoyl-CoA. (2S,3S)-3-Hydroxy-2-methylbutanoyl-CoA <=> 2-Methylbut-2-enoyl-CoA + H2O (R04204, EC 4.2.1.17). Catalysed by enoyl-CoA hydratase: SPRG_06729; enoyl-CoA hydratase / long-chain 3-hydroxyacyl-CoA dehydrogenase: SPRG_06557.
* 2-Methylbut-2-enoyl-CoA <=> (S)-2-Methylbutanoyl-CoA. (S)-2-Methylbutanoyl-CoA + Acceptor <=> 2-Methylbut-2-enoyl-CoA + Reduced acceptor (R03172, EC 1.3.8.1, 1.3.8.5, 1.3.8.7). Catalysed by butyryl-CoA dehydrogenase: SPRG_09395; acyl-CoA dehydrogenase: SPRG_06982, SPRG_06986; short-chain 2-methylacyl-CoA dehydrogenase: SPRG_03679.
* 2-Aminoethylphosphonate <=> CMP-2-aminoethylphosphonate. CTP + 2-Aminoethylphosphonate <=> Diphosphate + CMP-2-aminoethylphosphonate (R04247, EC 2.7.7.14). Catalysed by ethanolamine-phosphate cytidylyltransferase: SPRG_01610.
* CMP-2-aminoethylphosphonate <=> Diacylglyceryl-2-aminoethylphosphonate. CMP-2-aminoethylphosphonate + 1,2-Diacyl-sn-glycerol <=> CMP + Diacylglyceryl-2-aminoethylphosphonate (R04920, EC 2.7.8.1). Catalysed by ethanolaminephosphotransferase: SPRG_08850, SPRG_11691.
* O-1-Alk-1-enyl-2-acyl-sn-glycero-3-phosphoethanolamine <=> 1-Alkenyl-2-acylglycerol. O-1-Alk-1-enyl-2-acyl-sn-glycero-3-phosphoethanolamine + CMP <=> 1-Alkenyl-2-acylglycerol + CDP-ethanolamine (R07384, EC 2.7.8.1). Catalysed by ethanolaminephosphotransferase: SPRG_08850, SPRG_11691.
* O-1-Alk-1-enyl-2-acyl-sn-glycero-3-phosphoethanolamine <=> 2-Acyl-1-(1-alkenyl)-sn-glycero-3-phosphate. O-1-Alk-1-enyl-2-acyl-sn-glycero-3-phosphoethanolamine + H2O <=> 2-Acyl-1-(1-alkenyl)-sn-glycero-3-phosphate + Ethanolamine (R07385, EC 3.1.4.4). Catalysed by phospholipase D1/2: SPRG_00470, SPRG_02682, SPRG_09061, SPRG_12667; phospholipase D3/4: SPRG_08520.
* Phosphatidylinositol-3,4,5-trisphosphate <=> 1-Phosphatidyl-D-myo-inositol 4,5-bisphosphate. Phosphatidylinositol-3,4,5-trisphosphate + H2O <=> 1-Phosphatidyl-D-myo-inositol 4,5-bisphosphate + Orthophosphate (R04513, EC 3.1.3.67). Catalysed by phosphatidylinositol-3,4,5-trisphosphate 3-phosphatase and dual-specificity protein phosphatase PTEN: SPRG_00585, SPRG_05142.
* Phosphatidylinositol-3,4,5-trisphosphate <=> 1-Phosphatidyl-D-myo-inositol 4,5-bisphosphate. ATP + 1-Phosphatidyl-D-myo-inositol 4,5-bisphosphate <=> ADP + Phosphatidylinositol-3,4,5-trisphosphate (R04545, EC 2.7.1.153). Catalysed by phosphatidylinositol-4,5-bisphosphate 3-kinase catalytic subunit alpha/beta/delta: SPRG_01338, SPRG_03720, SPRG_03722, SPRG_18804; phosphatidylinositol-4,5-bisphosphate 3-kinase catalytic subunit gamma: SPRG_03711.
* N-Acetyl-D-galactosaminyl-(N-acetylneuraminyl)-D-galactosyl-D-glucosylceramide <=> GM3. N-Acetyl-D-galactosaminyl-(N-acetylneuraminyl)-D-galactosyl-D-glucosylceramide + H2O <=> GM3 + N-Acetyl-D-galactosamine (R04586, EC 3.2.1.52). Catalysed by hexosaminidase: SPRG_12747, SPRG_16539.
* 5-Hydroxyindoleacetaldehyde <=> 5-Hydroxyindoleacetate. 5-Hydroxyindoleacetaldehyde + NAD+ + H2O <=> 5-Hydroxyindoleacetate + H+ + NADH (R04903, EC 1.2.1.3). Catalysed by aldehyde dehydrogenase (NAD+): SPRG_08454, SPRG_08455, SPRG_08538; aldehyde dehydrogenase family 7 member A1: SPRG_06143.
* 5-Hydroxykynurenamine <=> 5-Hydroxykynurenine. 5-Hydroxykynurenamine + CO2 <=> 5-Hydroxykynurenine (R04909, EC 4.1.1.28). Catalysed by aromatic-L-amino-acid/L-tryptophan decarboxylase: SPRG_03246.
* Se-Methyl-L-selenocysteine <=> Methaneselenol. Se-Methyl-L-selenocysteine + H2O <=> Pyruvate + Ammonia + Methaneselenol (R09366, EC 4.4.1.13). Catalysed by kynurenine---oxoglutarate transaminase / cysteine-S-conjugate beta-lyase / glutamine---phenylpyruvate transaminase: SPRG_06585.
* L-Selenocysteine <=> L-Selenocystathionine. O-Phosphorylhomoserine + L-Selenocysteine <=> L-Selenocystathionine + Orthophosphate (R04944, EC 2.5.1.48). Catalysed by cystathionine gamma-synthase: SPRG_01022.
* L-Selenocystathionine <=> Selenohomocysteine. L-Selenocystathionine + H2O <=> Selenohomocysteine + Ammonia + Pyruvate (R04941, EC 4.4.1.13). Catalysed by kynurenine---oxoglutarate transaminase / cysteine-S-conjugate beta-lyase / glutamine---phenylpyruvate transaminase: SPRG_06585; cysteine-S-conjugate beta-lyase: SPRG_06475.
* Selenohomocysteine <=> L-Selenomethionine. Selenohomocysteine + 5-Methyltetrahydropteroyltri-L-glutamate <=> L-Selenomethionine + Tetrahydropteroyltri-L-glutamate (R09365, EC 2.1.1.13, 2.1.1.14). Catalysed by 5-methyltetrahydrofolate--homocysteine methyltransferase: SPRG_02541; 5-methyltetrahydropteroyltriglutamate--homocysteine methyltransferase: SPRG_07349.
* L-Selenomethionine <=> Selenomethionyl-tRNA(Met). ATP + L-Selenomethionine + tRNA(Met) <=> AMP + Diphosphate + Selenomethionyl-tRNA(Met) (R04773, EC 6.1.1.10). Catalysed by methionyl-tRNA synthetase: SPRG_01414, SPRG_09140.
* L-Selenocysteine <=> L-Selenocystathionine. O-Succinyl-L-homoserine + L-Selenocysteine <=> L-Selenocystathionine + Succinate (R04946, EC 2.5.1.48). Catalysed by cystathionine gamma-synthase: SPRG_01022.
* GA2 <=> Lactosylceramide. GA2 + H2O <=> Lactosylceramide + N-Acetyl-D-galactosamine (R03492, EC 3.2.1.52). Catalysed by hexosaminidase: SPRG_12747, SPRG_16539.
* trans-3-Chloroacrylic acid <=> trans-3-Chloroallyl aldehyde. trans-3-Chloroallyl aldehyde + H2O <=> trans-3-Chloroacrylic acid + 2 H+ (R05237, EC 1.2.1.3). Catalysed by aldehyde dehydrogenase (NAD+): SPRG_08454, SPRG_08455, SPRG_08538.
* trans-3-Chloroallyl aldehyde <=> trans-3-Chloro-2-propene-1-ol. trans-3-Chloro-2-propene-1-ol + NAD+ <=> trans-3-Chloroallyl aldehyde + NADH + H+ (R05233, EC 1.1.1.1). Catalysed by S-(hydroxymethyl)glutathione dehydrogenase / alcohol dehydrogenase: SPRG_09764, SPRG_10938.
* cis-3-Chloroacrylic acid <=> cis-3-Chloroallyl aldehyde. cis-3-Chloroallyl aldehyde + H2O <=> cis-3-Chloroacrylic acid + 2 H+ (R05238, EC 1.2.1.3). Catalysed by aldehyde dehydrogenase (NAD+): SPRG_08454, SPRG_08455, SPRG_08538.
* cis-3-Chloroallyl aldehyde <=> cis-3-Chloro-2-propene-1-ol. cis-3-Chloro-2-propene-1-ol + NAD+ <=> cis-3-Chloroallyl aldehyde + NADH + H+ (R05234, EC 1.1.1.1). Catalysed by S-(hydroxymethyl)glutathione dehydrogenase / alcohol dehydrogenase: SPRG_09764, SPRG_10938.
* Chloroacetic acid <=> Chloroacetaldehyde. Chloroacetaldehyde + NAD+ + H2O <=> Chloroacetic acid + NADH + H+ (R05286, EC 1.2.1.3). Catalysed by aldehyde dehydrogenase (NAD+): SPRG_08454, SPRG_08455, SPRG_08538.
* 1-Phosphatidyl-1D-myo-inositol 3,5-bisphosphate <=> 1-Phosphatidyl-1D-myo-inositol 3-phosphate. ATP + 1-Phosphatidyl-1D-myo-inositol 3-phosphate <=> ADP + 1-Phosphatidyl-1D-myo-inositol 3,5-bisphosphate (R05802, EC 2.7.1.150). Catalysed by 1-phosphatidylinositol-3-phosphate 5-kinase: SPRG_07388, SPRG_07494, SPRG_19498.
* 15(S)-HPETE <=> (15S)-15-Hydroxy-5,8,11-cis-13-trans-eicosatetraenoate. 2 Glutathione + 15(S)-HPETE <=> Glutathione disulfide + (15S)-15-Hydroxy-5,8,11-cis-13-trans-eicosatetraenoate + H2O (R07035, EC 1.11.1.12). Catalysed by phospholipid-hydroperoxide glutathione peroxidase: SPRG_01802.
* 1-(1-Alkenyl)-sn-glycero-3-phosphoethanolamine <=> O-1-Alk-1-enyl-2-acyl-sn-glycero-3-phosphoethanolamine. O-1-Alk-1-enyl-2-acyl-sn-glycero-3-phosphoethanolamine + H2O <=> 1-(1-Alkenyl)-sn-glycero-3-phosphoethanolamine + Carboxylate (R07379, EC 3.1.1.4). Catalysed by secretory phospholipase A2: SPRG_10331; TAG lipase / steryl ester hydrolase / phospholipase A2 / LPA acyltransferase: SPRG_10696.
* Links Long-chain acyl-CoA and CoA. Long-chain acyl-CoA + H2O <=> Long-chain fatty acid + CoA (R09450, EC 3.1.2.2). Catalysed by acyl-coenzyme A thioesterase THEM4: SPRG_04086.
* Phosphatidylinositol-3,4,5-trisphosphate <=> 1-Phosphatidyl-1D-myo-inositol 3,4-bisphosphate. Phosphatidylinositol-3,4,5-trisphosphate + H2O <=> 1-Phosphatidyl-1D-myo-inositol 3,4-bisphosphate + Orthophosphate (R09827, EC 3.1.3.36). Catalysed by inositol polyphosphate 5-phosphatase INPP5B/F: SPRG_08276, SPRG_17541; inositol polyphosphate 5-phosphatase INPP5E: SPRG_01861.
* 1D-chiro-Inositol <=> 1-Keto-D-chiro-inositol. 1D-chiro-Inositol + NAD+ <=> 1-Keto-D-chiro-inositol + NADH + H+ (R09951, EC 1.1.1.369). Catalysed by myo-inositol 2-dehydrogenase / D-chiro-inositol 1-dehydrogenase: SPRG_02029.
* Linamarin <=> Acetone cyanohydrin. Linamarin + H2O <=> Acetone cyanohydrin + beta-D-Glucose (R10040, EC 3.2.1.21). Catalysed by beta-glucosidase: SPRG_01971; beta-glucosidase: SPRG_00300, SPRG_06216, SPRG_06217, SPRG_06218, SPRG_11332, SPRG_21766.
* Very-long-chain (3R)-3-hydroxyacyl-CoA <=> Very-long-chain 3-oxoacyl-CoA. Very-long-chain (3R)-3-hydroxyacyl-CoA + NADP+ <=> Very-long-chain 3-oxoacyl-CoA + NADPH + H+ (R10826, EC 1.1.1.330). Catalysed by 17beta-estradiol 17-dehydrogenase / very-long-chain 3-oxoacyl-CoA reductase: SPRG_04210.
* Very-long-chain (3R)-3-hydroxyacyl-CoA <=> Very-long-chain trans-2,3-dehydroacyl-CoA. Very-long-chain (3R)-3-hydroxyacyl-CoA <=> Very-long-chain trans-2,3-dehydroacyl-CoA + H2O (R10827, EC 4.2.1.134). Catalysed by very-long-chain (3R)-3-hydroxyacyl-CoA dehydratase: SPRG_10884.
* 1-Phosphatidyl-1D-myo-inositol 3,5-bisphosphate <=> 1-Phosphatidyl-1D-myo-inositol 5-phosphate. 1-Phosphatidyl-1D-myo-inositol 3,5-bisphosphate + H2O <=> 1-Phosphatidyl-1D-myo-inositol 5-phosphate + Orthophosphate (R10928, EC 3.1.3.95). Catalysed by myotubularin-related protein 1/2: SPRG_01841, SPRG_03597, SPRG_05166, SPRG_07559, SPRG_13066, SPRG_14635, SPRG_15527, SPRG_16905, SPRG_20770.
* (S)-2-Aminobutanoate <=> 2-Oxobutanoate. (S)-2-Aminobutanoate + 2-Oxoglutarate <=> 2-Oxobutanoate + L-Glutamate (R10991, EC 2.6.1.42). Catalysed by branched-chain amino acid aminotransferase: SPRG_01903.
* (S)-2-Aminobutanoate <=> gamma-L-Glutamyl-L-2-aminobutyrate. ATP + L-Glutamate + (S)-2-Aminobutanoate <=> ADP + Orthophosphate + gamma-L-Glutamyl-L-2-aminobutyrate (R10993, EC 6.3.2.2). Catalysed by glutamate---cysteine ligase catalytic subunit: SPRG_03567.
* gamma-L-Glutamyl-L-2-aminobutyrate <=> Ophthalmate. ATP + gamma-L-Glutamyl-L-2-aminobutyrate + Glycine <=> ADP + Orthophosphate + Ophthalmate (R10994, EC 6.3.2.3). Catalysed by glutathione synthase: SPRG_09447.
* 1-Phosphatidyl-1D-myo-inositol 3,5-bisphosphate <=> 1-Phosphatidyl-1D-myo-inositol 3-phosphate. 1-Phosphatidyl-1D-myo-inositol 3,5-bisphosphate + H2O <=> 1-Phosphatidyl-1D-myo-inositol 3-phosphate + Orthophosphate (R12124, EC 3.1.3.-). Catalysed by phosphatidylinositol 3,5-bisphosphate 5-phosphatase: SPRG_13688.
* Polyprenol <=> Dolichol. Dolichol + NADP+ <=> Polyprenol + NADPH + H+ (R12299, EC 1.3.1.94). Catalysed by 3-oxo-5-alpha-steroid 4-dehydrogenase 3 / polyprenol reductase: SPRG_09830.
* Dolichol <=> Dolichyl phosphate. CTP + Dolichol <=> CDP + Dolichyl phosphate (R01018, EC 2.7.1.108). Catalysed by dolichol kinase: SPRG_06315.
* Dolichal <=> ditrans,polycis-Polyprenal. Dolichal + NADP+ <=> ditrans,polycis-Polyprenal + NADPH + H+ (R13444, EC 1.3.1.94). Catalysed by 3-oxo-5-alpha-steroid 4-dehydrogenase 3 / polyprenol reductase: SPRG_09830.
* C22972 <=> C22966 + Hexadecanoic acid. C22972 + H2O <=> C22966 + Hexadecanoic acid (R12687, EC 3.-.-.-). Catalysed by GPI inositol-deacylase: SPRG_09474.
* Daidzin <=> Daidzein. Daidzin + H2O <=> Daidzein + beta-D-Glucose (R13051, EC 3.2.1.21). Catalysed by beta-glucosidase: SPRG_00300, SPRG_06216, SPRG_06217, SPRG_06218, SPRG_11332, SPRG_21766.
* Acyl-[acyl-carrier protein] + Malonyl-[acyl-carrier protein] <=> 3-Oxoacyl-[acyl-carrier protein] + CO2 + Acyl-carrier protein (R02768, EC 2.3.1.179). Catalysed by 3-oxoacyl-[acyl-carrier-protein] synthase II: SPRG_14783.

[Other genes on the map]
* SPRG_07845: hypothetical protein [K00411; EC 7.1.1.8]
* SPRG_10841: hypothetical protein [K00413]
* SPRG_01021: hypothetical protein [K00416]
* SPRG_07325: hypothetical protein [K00417]
* SPRG_13328: hypothetical protein [K00419]
* SPRG_02285: hypothetical protein [K00507; EC 1.14.19.1]
* SPRG_05571: hypothetical protein [K00507; EC 1.14.19.1]
* SPRG_11759: hypothetical protein [K00507; EC 1.14.19.1]
* SPRG_21466: hypothetical protein [K00507; EC 1.14.19.1]
* SPRG_03777: plasma-membrane proton-efflux P-type ATPase [K01535; EC 7.1.2.1]
* SPRG_06776: hypothetical protein [K01535; EC 7.1.2.1]
* SPRG_08158: hypothetical protein [K01535; EC 7.1.2.1]
* SPRG_09148: hypothetical protein [K02132]
* SPRG_00218: ATP synthase subunit beta [K02133; EC 7.1.2.2]
* SPRG_19240: ATP synthase F1 [K02134]
* SPRG_10596: hypothetical protein [K02135]
* SPRG_15329: ATP synthase F1 [K02136]
* SPRG_02282: ATP synthase F1 [K02137]
* SPRG_20833: hypothetical protein [K02138]
* SPRG_08077: hypothetical protein [K02144]
* SPRG_12251: V-type proton ATPase catalytic subunit A [K02145; EC 7.1.2.2]
* SPRG_02861: ATP synthase subunit [K02146]
* SPRG_07890: V-type proton ATPase subunit B [K02147]
* SPRG_01434: hypothetical protein [K02148]
* SPRG_08629: hypothetical protein [K02149]
* SPRG_11891: ATP synthase subunit [K02150]
* SPRG_13319: ATP synthase subunit [K02150]
* SPRG_05232: V-type ATPase [K02151]
* SPRG_11570: V-type ATPase [K02152]
* SPRG_14803: hypothetical protein [K02153]
* SPRG_12198: hypothetical protein [K02154]
* SPRG_17965: hypothetical protein [K02154]
* SPRG_06764: hypothetical protein [K02155]
* SPRG_00977: hypothetical protein [K02258]
* SPRG_08819: hypothetical protein [K02260]
* SPRG_04084: hypothetical protein [K02265]
* SPRG_04489: hypothetical protein [K02267]
* SPRG_04706: hypothetical protein [K02431; EC 5.1.3.29]
* SPRG_16656: hypothetical protein [K02431; EC 5.1.3.29]
* SPRG_05944: glucosamine-6-phosphate isomerase [K02564; EC 3.5.99.6]
* SPRG_10020: glucosamine-6-phosphate isomerase 1 [K02564; EC 3.5.99.6]
* SPRG_00809: hypothetical protein [K03372; EC 2.3.1.-]
* SPRG_12914: hypothetical protein [K03661]
* SPRG_18497: hypothetical protein [K03661]
* SPRG_02174: hypothetical protein [K03885; EC 1.6.5.9]
* SPRG_19305: hypothetical protein [K03885; EC 1.6.5.9]
* SPRG_06755: hypothetical protein [K03938]
* SPRG_17666: hypothetical protein [K03938]
* SPRG_02655: hypothetical protein [K03939]
* SPRG_05892: hypothetical protein [K03946]
* SPRG_20017: hypothetical protein [K03949]
* SPRG_19915: hypothetical protein [K03950]
* SPRG_11456: hypothetical protein [K03955]
* SPRG_07130: hypothetical protein [K03956]
* SPRG_05324: hypothetical protein [K03963]
* SPRG_22330: hypothetical protein [K03965]
* SPRG_01924: hypothetical protein [K05289]
* SPRG_09461: hypothetical protein [K05290]
* SPRG_05730: hypothetical protein [K05291]
* SPRG_12719: hypothetical protein [K05292]
* SPRG_05886: hypothetical protein [K05293]
* SPRG_00808: hypothetical protein [K05535; EC 2.4.1.-]
* SPRG_02308: hypothetical protein [K05535; EC 2.4.1.-]
* SPRG_07909: hypothetical protein [K05535; EC 2.4.1.-]
* SPRG_20077: hypothetical protein [K05535; EC 2.4.1.-]
* SPRG_20078: hypothetical protein [K05535; EC 2.4.1.-]
* SPRG_11538: cytochrome c [K08738]
* SPRG_15872: cytochrome c [K08738]
* SPRG_19552: hypothetical protein [K13997]
* SPRG_13991: hypothetical protein [K15889; EC 3.1.1.-]

[Modules complete in this genome]
* Shikimate pathway, phosphoenolpyruvate + erythrose-4P => chorismate (M00022)
* C10-C20 isoprenoid biosynthesis, non-plant eukaryotes (M00367)
* Urea cycle (M00029)
* Adenine ribonucleotide biosynthesis, IMP => ADP,ATP (M00049)
* Pyrimidine ribonucleotide biosynthesis, UMP => UDP/UTP,CDP/CTP (M00052)
* Inositol phosphate metabolism, Ins(1,3,4)P3 => phytate (M00132)
* Polyamine biosynthesis, arginine => ornithine => putrescine (M00134)
* Lysine degradation, lysine => saccharopine => acetoacetyl-CoA (M00032)
* beta-Oxidation, acyl-CoA synthesis (M00086)
* N-glycan precursor biosynthesis (M00055)
* Tyrosine degradation, tyrosine => homogentisate (M00044)
* Creatine pathway (M00047)
* Succinate dehydrogenase (ubiquinone) (M00148)
* Citrate cycle, first carbon oxidation, oxaloacetate => 2-oxoglutarate (M00010)
* Citrate cycle, second carbon oxidation, 2-oxoglutarate => oxaloacetate (M00011)
* Glyoxylate cycle (M00012)
* Glycolysis, core module involving three-carbon compounds (M00002)
* Pentose phosphate pathway (Pentose phosphate cycle) (M00004)
* PRPP biosynthesis, ribose-5P => PRPP (M00005)
* Pentose phosphate pathway, oxidative phase, glucose-6P => ribulose-5P (M00006)
* Glycolysis (Embden-Meyerhof pathway), glucose => pyruvate (M00001)
* Fatty acid elongation in endoplasmic reticulum (M00415)
* Pentose phosphate pathway, non-oxidative phase, fructose-6P => ribose-5P (M00007)
* Citrate cycle (TCA cycle, Krebs cycle) (M00009)
* Proline biosynthesis, glutamate => proline (M00015)
* Methionine biosynthesis, aspartate => homoserine => methionine (M00017)
* Threonine biosynthesis, aspartate => homoserine => threonine (M00018)
* Coenzyme A biosynthesis, pantothenate => CoA (M00120)
* Biotin biosynthesis, pimeloyl-ACP/CoA => biotin (M00123)
* Acylglycerol degradation (M00098)
* UDP-Glc biosynthesis, Glc => UDP-Glc (M00549)
* Betaine biosynthesis, choline => betaine (M00555)
* Glycine cleavage system (M00621)
* N-glycosylation by oligosaccharyltransferase (M00072)
* Fatty acid biosynthesis, initiation (M00082)
* Fatty acid biosynthesis, elongation (M00083)
* Pyruvate oxidation, pyruvate => acetyl-CoA (M00307)
* Fatty acid elongation in mitochondria (M00085)
* beta-Oxidation (M00087)
* Phosphatidylethanolamine (PE) biosynthesis, ethanolamine => PE (M00092)
* Arginine biosynthesis, ornithine => arginine (M00844)
* Tetrahydrofolate biosynthesis, mediated by PTPS, GTP => THF (M00841)
* Proline degradation, proline => glutamate (M00970)
* Proline metabolism (M00972)
* Guanine ribonucleotide degradation, GMP => Urate (M00959)
* Adenine ribonucleotide degradation, AMP => Urate (M00958)
* Pyridoxal phosphate biosynthesis, R5P + glyceraldehyde-3P + glutamine => pyridoxal-P (M00916)
* GDP-L-Fuc biosynthesis, GDP-Man => GDP-L-Fuc (M01016)
* GDP-Man biosynthesis, Fru-6P => GDP-Man (M01000)

[Related pathways]
* Glycolysis / Gluconeogenesis; Citrate cycle (TCA cycle); Pentose phosphate pathway; Pentose and glucuronate interconversions; Fructose and mannose metabolism; Galactose metabolism; Ascorbate and aldarate metabolism; Fatty acid biosynthesis; Fatty acid elongation; Fatty acid degradation; Steroid biosynthesis; Ubiquinone and other terpenoid-quinone biosynthesis; Oxidative phosphorylation; Arginine biosynthesis; Purine metabolism; Caffeine metabolism; Pyrimidine metabolism; Alanine, aspartate and glutamate metabolism; Glycine, serine and threonine metabolism; Monobactam biosynthesis; Cysteine and methionine metabolism; Valine, leucine and isoleucine degradation; Valine, leucine and isoleucine biosynthesis; Lysine biosynthesis; Lysine degradation; Arginine and proline metabolism; Histidine metabolism; Tyrosine metabolism; Phenylalanine metabolism; Tryptophan metabolism; Phenylalanine, tyrosine and tryptophan biosynthesis; beta-Alanine metabolism; Taurine and hypotaurine metabolism; Phosphonate and phosphinate metabolism; Selenocompound metabolism; Cyanoamino acid metabolism; D-Amino acid metabolism; Glutathione metabolism; Starch and sucrose metabolism; N-Glycan biosynthesis; Other glycan degradation; Various types of N-glycan biosynthesis; Other types of O-glycan biosynthesis; Amino sugar and nucleotide sugar metabolism; Glycosaminoglycan degradation; Glycerolipid metabolism; Inositol phosphate metabolism; Glycosylphosphatidylinositol (GPI)-anchor biosynthesis; Glycerophospholipid metabolism; Ether lipid metabolism; Arachidonic acid metabolism; alpha-Linolenic acid metabolism; Sphingolipid metabolism; Glycosphingolipid biosynthesis - ganglio series; Pyruvate metabolism; Glyoxylate and dicarboxylate metabolism; Propanoate metabolism; Butanoate metabolism; One carbon pool by folate; Carbon fixation by Calvin cycle; Thiamine metabolism; Riboflavin metabolism; Vitamin B6 metabolism; Nicotinate and nicotinamide metabolism; Pantothenate and CoA biosynthesis; Biotin metabolism; Lipoic acid metabolism; Folate biosynthesis; Porphyrin metabolism; Terpenoid backbone biosynthesis; Nitrogen metabolism; Sulfur metabolism; Biosynthesis of various plant secondary metabolites; Biosynthesis of unsaturated fatty acids
